One subsystem of AGORA2 Streptococcus agalactiae MRI Z1 038, a genome-scale metabolic model of Streptococcus agalactiae MRI Z1 038, version 2.01: 5 reactions and 11 genes.

1. S-Alkyl-L-cysteine S-oxide alkyl-sulfenate-lyase
   S-Alkyl-L-cysteine S-oxide <-> 2-aminoacrylic acid + Alkyl sulfenate  (cytosol)
   Genes: SAG0145_RS213435 or WP_000568316.1

2. thiol-containing-reductant:hydroperoxide oxidoreductase
   2 Aryl thiol + Hydroperoxide <-> H2O + alcohol + Oxidized thiol-containing reductant (R-S-S-R)  (cytosol)
   Genes: ahpC

3. 2-mercaptoethanesulfonate,acetoacetate:NADP+ oxidoreductase
   Acetoacetate + Coenzyme M + NADP+ <-> CO2 + NADPH + 2-(2-Oxopropylthio)ethanesulfonate  (cytosol)
   Genes: WP_000272353.1

4. Thioredoxin reductase (EC 1.8.1.9)
   H+ + NADPH + Oxidized thioredoxin <-> NADP+ + Reduced thioredoxin  (cytosol)
   Genes: SAG0145_RS220765 or SAG0145_RS216600
   MetaNetX MNXR84310

5. Thiosulfate thiol sulfurtransferase
   2 Reduced glutathione + thiosulfate(2-) <-> Oxidized glutathione + Hydrogen sulfide + Sulfite  (cytosol)
   Genes: WP_000639603.1 or WP_000173347.1 or WP_000638895.1 or SAG0145_RS212725 or WP_000863501.1
   MetaNetX MNXR84885

Subsystem: Sulfur metabolism